One subsystem of AGORA2 Streptococcus pneumoniae JJA, a genome-scale metabolic model of Streptococcus pneumoniae JJA, version 2.01: 9 reactions and 12 genes.

1. tRNA uracil 4-sulfurtransferase
   Adenylyl-[ThiS protein] + S-sulfanylcysteine-[IscS protein] + NADPH ⇌ AMP + HS-[IscS protein] + NADP+ + Thiocarboxy-[ThiS protein]  (cytosol)
   Genes: 488222.3.869_15.peg

2. thiazole phosphate synthesis
   ATP + L-cysteine + 1-deoxy-D-xylulose 5-phosphate + L-tyrosine → 4-Hydroxy-benzyl alcohol + 4-Methyl-5-(2-phosphoethyl)-thiazole + L-alanine + AMP + CO2 + H2O + H+ + Diphosphate  (cytosol)
   Genes: unknown genes and SPJ_RS05160 and unknown genes
   MetaNetX MNXR69971

3. thiamine-phosphate diphosphorylase, EC 2.5.1.3
   2-Methyl-4-amino-5-hydroxymethylpyrimidine diphosphate + 4-Methyl-5-(2-phosphoethyl)-thiazole + H+ → Diphosphate + Thiamin monophosphate  (cytosol)
   Genes: SPJ_RS03290 or SPJ_RS03325
   MetaNetX MNXR55960

4. Thiamine-phosphate diphosphorylase
   2-Methyl-4-amino-5-hydroxymethylpyrimidine diphosphate + 4-Methyl-5-[2-(phosphonooxy)ethyl]-1,3-thiazole-2-carboxylate + 2 H+ ⇌ CO2 + Diphosphate + Thiamin monophosphate  (cytosol)
   Genes: 488222.3.698_5.peg or 488222.3.705_5.peg

5. Thiamin Pyrophosphokinase (Ec 2.7.6.2)
   ATP + Thiamin → AMP + H+ + Thiamine diphosphate  (cytosol)
   Genes: SPJ_RS09795
   KEGG R00619; MetaNetX MNXR104886

6. thiaminase, EC 3.5.99.2
   H2O + Thiamin → 4-Amino-5-hydroxymethyl-2-methylpyrimidine + 4-Methyl-5-(2-hydroxyethyl)-thiazole + H+  (cytosol)
   Genes: SPJ_RS03310
   MetaNetX MNXR5106

7. hydroxymethylpyrimidine kinase (ATP), EC 2.7.1.49
   4-Amino-5-hydroxymethyl-2-methylpyrimidine + ATP → 4-Amino-2-methyl-5-phosphomethylpyrimidine + ADP + H+  (cytosol)
   Genes: SPJ_RS03330
   MetaNetX MNXR2985

8. phosphomethylpyrimidine kinase, EC 2.7.4.7
   4-Amino-2-methyl-5-phosphomethylpyrimidine + ATP → 2-Methyl-4-amino-5-hydroxymethylpyrimidine diphosphate + ADP  (cytosol)
   Genes: 488222.3.706_18.peg
   MetaNetX MNXR69768

9. hydroxyethylthiazole kinase, EC 2.7.1.50
   4-Methyl-5-(2-hydroxyethyl)-thiazole + ATP → 4-Methyl-5-(2-phosphoethyl)-thiazole + ADP + H+  (cytosol)
   Genes: SPJ_RS03320 or SPJ_RS03285
   MetaNetX MNXR2946

Subsystem: Thiamine metabolism